Rhodobacter_CACIA_14H1_SEED_model (rtsantos3/RiceMM): Naphthalene degradation
Organism: an organism or community that the file does not name
4 reactions and 3 genes.
The model file names no subsystems; reactions are grouped by the subsystem or pathway that their identifiers have in BiGG, VMH, KEGG or MetaCyc, so a group may be only a fragment of its pathway.

- Naphthyl-2-methyl-succinic acid + Succinyl-CoA ⇌ Succinate + Naphthyl-2-methyl-succinyl-CoA in the cytosol_0. rxn04713 (EC 2.8.3.-), encoded by kb|g.220339.CDS.3747 and kb|g.220339.CDS.3747.
- 2 H+ + NADH + 4-Hydroxymethylsalicylate + O2 → H2O + CO2 + NAD + 4-Hydroxymethylcatechol in the cytosol_0. salicylate,NADH:oxygen oxidoreductase (EC 1.14.13.1), encoded by kb|g.220339.CDS.3622 or kb|g.220339.CDS.198.
- 2 H+ + m-Cresotic acid + NADH + O2 → H2O + CO2 + NAD + 4-Methylcatechol in the cytosol_0. salicylate,NADH:oxygen oxidoreductase (EC 1.14.13.1), encoded by kb|g.220339.CDS.3622 or kb|g.220339.CDS.198.
- 2 H+ + NADH + 3-Methylsalicylate + O2 → 3-Methylcatechol + NAD + H2O + CO2 in the cytosol_0. salicylate,NADH:oxygen oxidoreductase (EC 1.14.13.1), encoded by kb|g.220339.CDS.3622 or kb|g.220339.CDS.198.

Genes: kb|g.220339.CDS.3747, kb|g.220339.CDS.3622, kb|g.220339.CDS.198